EMBL GEMs Streptomyces alni CGMCC 4 3510: Nucleotide Metabolism
Organism: Streptomyces alni CGMCC 4 3510
3 reactions and 4 genes.
The model file names no subsystems; reactions are grouped by the subsystem or pathway that their identifiers have in BiGG, VMH, KEGG or MetaCyc, so a group may be only a fragment of its pathway.

reaction | equation | compartment | EC | gene rule | PMID
ADK2: Adenylate kinase (Inorganic triphosphate) | AMP + Inorganic triphosphate <-> ADP + Diphosphate | cytosol | 2.7.4.3 | WP_093713226.1 | -
CTPS1: CTP synthase  NH3 | ATP + Ammonium + UTP -> ADP + CTP + 2 H+ + Phosphate | cytosol | 6.3.4.2 | WP_093712537.1 or WP_093717674.1 | -
MCSNAH: 5-Methylcytosine aminohydrolase | H+ + H2O + 5-Methylcytosine <-> Ammonium + Thymine | cytosol | 3.5.4.1 | WP_093712250.1 | -